One subsystem of iDT1278_n (alexander-alleman/Azotobactervinelandii_metabolicmodel), a genome-scale metabolic model of an organism or community that the file does not name: 4 reactions and 5 genes.
The model file names no subsystems; reactions are grouped by the subsystem or pathway that their identifiers have in BiGG, VMH, KEGG or MetaCyc, so a group may be only a fragment of its pathway.

1. Glyoxalate carboligase, EC 4.1.1.47
   H+ + 2 Glyoxylate -> 2-Hydroxy-3-oxopropanoate + CO2  (cytosol)
   Genes: Avin_43400

2. Glycolate dehydrogenase (NAD), EC 1.1.1.26, 1.1.1.29, 1.1.1.79
   H+ + Glyoxylate + NADH -> Glycolate + NAD+  (cytosol)
   Genes: Avin_05260 or Avin_26910 or Avin_30550

3. Glycolate dehydrogenase (NADP), EC 1.1.1.79
   H+ + Glyoxylate + NADPH -> Glycolate + NADP+  (cytosol)
   Genes: Avin_05260 or Avin_26910 or Avin_30550

4. Glycerate kinase, EC 2.7.1.31
   ATP + (R)-Glycerate -> H+ + 3-Phospho-D-glycerate + ADP  (cytosol)
   Genes: Avin_43390

Subsystem: Glyoxylate Metabolism